One subsystem of Unconfirmed_Organism:___SEED_model (rprops/Ramlibacter--CW), a genome-scale metabolic model of an organism or community that the file does not name: 5 reactions and 3 genes.
The model file names no subsystems; reactions are grouped by the subsystem or pathway that their identifiers have in BiGG, VMH, KEGG or MetaCyc, so a group may be only a fragment of its pathway.

reaction | equation | compartment | EC | gene rule | PMID
2 amino 4 hydroxy 6 hydroxymethyl 7 8 dihydropteridine diphosphate 4 aminobenzoate 2 amino 4 hydroxydihydropteridine 6 methenyltransferase | ABEE + 2-Amino-4-hydroxy-6-hydroxymethyl-7-8-dihydropteridinediphosphate => PPi + H+ + Dihydropteroate | cytosol_0 | 2.5.1.15 | Ga0182879_101226 | -
2 amino 4 hydroxy 6 hydroxymethyl 7 8 dihydropteridine 4 aminobenzoate 2 amino 4 hydroxydihydropteridine 6 methenyltransferase | ABEE + 6-hydroxymethyl dihydropterin <=> H2O + Dihydropteroate | cytosol_0 | 2.5.1.15 | Ga0182879_101226 | -
7,8-dihydropteroate:L-glutamate ligase (ADP-forming) | ATP + L-Glutamate + Dihydropteroate => ADP + Phosphate + H+ + Dihydrofolate | cytosol_0 | 6.3.2.12, 6.3.2.17 | Ga0182879_104946 and Ga0182879_104946 | -
chorismate:L-glutamine aminotransferase | L-Glutamine + Chorismate <=> L-Glutamate + ADC | cytosol_0 | 2.6.1.85 | Ga0182879_106748 or Ga0182879_106748 | -
Tetrahydrofolate:L-glutamate gamma-ligase (ADP-forming) | ATP + L-Glutamate + Tetrahydrofolate => ADP + Phosphate + H+ + THF-L-glutamate | cytosol_0 | 6.3.2.17 | Ga0182879_104946 and Ga0182879_104946 | -

Subsystem: Folate biosynthesis